Exchange and demand reactions in Clostridium botulinum A str. Hall
Subsystem of KBase model GCF_000017045.1, a genome-scale metabolic model of Clostridium botulinum A str. Hall. It holds 110 reactions.

Boundary reactions, extracellular space, leaves the system: Gly-Gln; ARSENOBETAINE; BET; Gly-Cys; Cytosine; D-Mannitol; L-methionine R-oxide; Sulfoacetate; hexanesulfonate; Gly-Met; Taurine; Spermidine; L-Cysteate; chromate; gly-asp-L; Vitamin B12; N-Acetyl-D-glucosamine; CELB; L-Alanine; Gly-Phe; Ornithine; Glycerol-3-phosphate; Isethionate; Thiamin; D-Methionine; Sorbitol; Hg2+; Sucrose; Maltose; Nitrite; MOPS; Ala-His; Uracil; Ursin; Cys-Gly; L-Glutamine; L-Valine; Ala-Gln; Cd2+; Cbl; L-alanylglycine; Ala-Leu; BIOT; L-Methionine S-oxide; L-Glutamate; GLUM; Pb; L-Methionine; Allantoin; Arsenate; CO2; Vitamin B12r; L-Arginine; Gly-Tyr; Riboflavin; ala-L-asp-L; Gly-Leu; methanesulfonate; L-Lysine; ala-L-glu-L; Nitrate; Ferrichrome; gly-glu-L; met-L-ala-L; L-Tryptophan; Xylose; L-Leucine; 4-Hydroxy-benzylalcohol; Arsenite; gly-pro-L; Glycerol; Putrescine; TRHL; Cadaverine; L-Proline; 2-keto-3-deoxygluconate; ethanesulfonate; Glycine; Salicin; L-Isoleucine; Dulcose; D-Mannose; L-Lactate; XAN; HYXN; butanesulfonate; ala-L-Thr-L; Fe(III)dicitrate; gly-asn-L; Citrate; D-Fructose.
Boundary reactions, extracellular space, both ways: Fe2+; Ca2+; O2; H+; Sulfate; Cl-; Mn2+; fe3; K+; Co2+; Phosphate; Cu2+; Zn2+; Mg; D-Glucose; NH3; Na+; H2O.
Boundary reactions, cytosol, leaves the system: Biomass.